One subsystem of 1262751.0 (lanl/friendlyNets), a genome-scale metabolic model of Bacteroides sp. CAG:770: 3 reactions and 2 genes.
The model file names no subsystems; reactions are grouped by the subsystem or pathway that their identifiers have in BiGG, VMH, KEGG or MetaCyc, so a group may be only a fragment of its pathway.

reaction | equation | compartment | EC | gene rule | PMID
Sedoheptulose 1,7-bisphosphate D-glyceraldehyde-3-phosphate-lyase | Sedoheptulose 1,7-bisphosphate <=> D-Erythrose4-phosphate + Glycerone-phosphate | cytosol | 4.1.2.-, 4.1.2.13 | CDC65374.1 | -
D-Fructose 6-phosphate:D-glyceraldehyde-3-phosphate glycolaldehyde transferase | D-fructose-6-phosphate + Glyceraldehyde3-phosphate <=> D-Xylulose5-phosphate + D-Erythrose4-phosphate | cytosol | 2.2.1.1 | CDC63035.1 | -
D-fructose-6-phosphate D-erythrose-4-phosphate-lyase (adding phosphate, acetyl-phosphate-forming) | 6-O-phosphonato-beta-D-fructofuranose + Phosphate => H2O + Acetylphosphate + D-Erythrose4-phosphate | cytosol | 4.1.2.22 | - | -

Subsystem: Carbon fixation in photosynthetic organisms